# Cardiolipin Biosynthesis CL(a-15:0/17:0/i-18:0/i-21:0) (SMP0224577)

Organism: Homo sapiens
Category: Metabolite Pathway / Metabolic

## Summary
Cardiolipin (CL) is an important component of the inner mitochondrial membrane where it constitutes about 20% of the total lipid composition. It is essential for the optimal function of numerous enzymes that are involved in mitochondrial energy metabolism (Wikipedia). Cardiolipin biosynthesis occurs mainly in the mitochondria, but there also exists an alternative synthesis route for CDP-diacylglycerol that takes place in the endoplasmic reticulum. This second route may supplement this pathway. All membrane-localized enzymes are coloured dark green in the image. First, dihydroxyacetone phosphate (or glycerone phosphate) from glycolysis is used by the cytosolic enzyme glycerol-3-phosphate dehydrogenase [NAD(+)] to synthesize sn-glycerol 3-phosphate. Second, the mitochondrial outer membrane enzyme glycerol-3-phosphate acyltransferase esterifies an acyl-group to the sn-1 position of sn-glycerol 3-phosphate to form 1-acyl-sn-glycerol 3-phosphate (lysophosphatidic acid or LPA). Third, the enzyme 1-acyl-sn-glycerol-3-phosphate acyltransferase converts LPA into phosphatidic acid (PA or 1,2-diacyl-sn-glycerol 3-phosphate) by esterifying an acyl-group to the sn-2 position of the glycerol backbone. PA is then transferred to the inner mitochondrial membrane to continue cardiolipin synthesis. Fourth, magnesium-dependent phosphatidate cytidylyltransferase catalyzes the conversion of PA into CDP-diacylglycerol. Fifth, CDP-diacylglycerol--glycerol-3-phosphate 3-phosphatidyltransferase synthesizes phosphatidylglycerophosphate (PGP). Sixth, phosphatidylglycerophosphatase and protein-tyrosine phosphatase dephosphorylates PGP to form phosphatidylglycerol (PG). Last, cardiolipin synthase catalyzes the synthesis of cardiolipin by transferring a phosphatidyl group from a second CDP-diacylglycerol to PG. It requires a divalent metal cation cofactor.

## Reactions among these elements
1. Dihydroxyacetone phosphate + NADH => Glycerol 3-phosphate + NAD; catalysed by Glycerol-3-phosphate dehydrogenase [NAD(+)], cytoplasmic (GPD1)

## Proteins
Glycerol-3-phosphate dehydrogenase [NAD(+)], cytoplasmic (GPD1, P21695); 1-Acyl-sn-glycerol-3-phosphate acyltransferase epsilon (AGPAT5, Q9NUQ2); Phosphatidate cytidylyltransferase 2 (CDS2, O95674); CDP-diacylglycerol--glycerol-3-phosphate 3-phosphatidyltransferase, mitochondrial (PGS1, Q32NB8); Phosphatidylglycerophosphatase and protein-tyrosine phosphatase 1 (PTPMT1, Q8WUK0); Cardiolipin synthase (CRLS1, Q9UJA2); Glycerol-3-phosphate acyltransferase

## Genes in the diagram
GPAM

## Metabolites
Anteisopentadecanoyl-CoA; CDP-DG(i-18:0/i-21:0); Coenzyme A; Cytidine monophosphate; Cytidine triphosphate; Dihydroxyacetone phosphate; Glycerol 3-phosphate; Heptadecanoyl-CoA; Hydrogen Ion; NAD; NADH; PG(16:0/16:0); Phosphate; Pyrophosphate; Water

## References
PMID 16678169, PMID 21173190, PMID 22409430, PMID 16460752, PMID 24549054, PMID 7772607, PMID 14702039, PMID 17974005